One subsystem of MAG1 (Sahak212/metabolic_models), a genome-scale metabolic model of an organism or community that the file does not name: 31 reactions and 3 genes.

reaction | equation | compartment | EC | gene rule | PMID
NAD+ phosphohydrolase | H2O + NAD => 2 H+ + AMP + Nicotinamide ribonucleotide | cytosol | 3.6.1.23, 3.6.1.9, 3.6.1.19 | gnl_Prokka_MAG1_2_1348132_1348719 | -
ATP:2'-deoxy-5-hydroxymethylcytidine-5'-diphosphate phosphotransferase | ATP + 2'-Deoxy-5-hydroxymethylcytidine-5'-diphosphate <=> ADP + 2'-Deoxy-5-hydroxymethylcytidine-5'-triphosphate | cytosol | 2.7.4.6 | gnl_Prokka_MAG1_2_2470570_2470124 | -
ATP:UDP phosphotransferase | ATP + UDP <=> ADP + UTP | cytosol | 2.7.4.6 | gnl_Prokka_MAG1_2_2470570_2470124 | -
Uridine triphosphate pyrophosphohydrolase | H2O + UTP => 2 H+ + PPi + UMP | cytosol | 3.6.1.23, 3.6.1.9, 3.6.1.19 | gnl_Prokka_MAG1_2_1348132_1348719 | -
FAD nucleotidohydrolase | H2O + FAD => 2 H+ + AMP + FMN | cytosol | 3.6.1.23, 3.6.1.9, 3.6.1.19 | gnl_Prokka_MAG1_2_1348132_1348719 | -
UDP-glucose glucophosphohydrolase | H2O + UDP-glucose => 2 H+ + UMP + Glucose-1-phosphate | cytosol | 3.6.1.23, 3.6.1.9, 3.6.1.19 | gnl_Prokka_MAG1_2_1348132_1348719 | -
ATP:GDP phosphotransferase | ATP + GDP <=> ADP + GTP | cytosol | 2.7.4.6 | gnl_Prokka_MAG1_2_2470570_2470124 | -
ATP:nucleoside-diphosphate phosphotransferase | ATP + NDP <=> ADP + NTP | cytosol | 2.7.4.6 | gnl_Prokka_MAG1_2_2470570_2470124 | -
GTP diphosphohydrolase (diphosphate-forming) | H2O + GTP => 2 H+ + PPi + GMP | cytosol | 3.6.1.23, 3.6.1.9, 3.6.1.19 | gnl_Prokka_MAG1_2_1348132_1348719 | -
ATP:GMP phosphotransferase | H+ + ATP + GMP <=> ADP + GDP | cytosol | 2.7.4.8 | - | -
3'-phosphoadenylyl-sulfate sulfohydrolase | H2O + 3-phosphoadenylylsulfate => 2 H+ + Adenosine 3-5-bisphosphate + Sulfate | cytosol | 3.6.1.23, 3.6.1.9, 3.6.1.19 | gnl_Prokka_MAG1_2_1348132_1348719 | -
ATP:CDP phosphotransferase | ATP + CDP <=> ADP + CTP | cytosol | 2.7.4.6 | gnl_Prokka_MAG1_2_2470570_2470124 | -
ATP:IDP phosphotransferase | ATP + IDP <=> ADP + ITP | cytosol | 2.7.4.6 | gnl_Prokka_MAG1_2_2470570_2470124 | -
Inosine 5'-triphosphate pyrophosphohydrolase | H2O + ITP => 2 H+ + PPi + IMP | cytosol | 3.6.1.23, 3.6.1.9, 3.6.1.19 | gnl_Prokka_MAG1_2_1348132_1348719 | -
N6-(1,2-dicarboxyethyl)AMP AMP-lyase (fumarate-forming) | Adenylosuccinate <=> AMP + Fumarate | cytosol | 4.3.2.2 | gnl_Prokka_MAG1_2_2053903_2055141 | -
1-(5'-Phosphoribosyl)-5-amino-4-(N-succinocarboxamide)-imidazole AMP-lyase | SAICAR <=> H+ + Fumarate + AICAR | cytosol | 4.3.2.2 | gnl_Prokka_MAG1_2_2053903_2055141 | -
ATP:dADP phosphotransferase | ATP + dADP <=> ADP + dATP | cytosol | 2.7.4.6 | gnl_Prokka_MAG1_2_2470570_2470124 | -
ATP:dTDP phosphotransferase | ATP + dTDP <=> ADP + TTP | cytosol | 2.7.4.6 | gnl_Prokka_MAG1_2_2470570_2470124 | -
ATP:dCDP phosphotransferase | ATP + dCDP <=> ADP + dCTP | cytosol | 2.7.4.6 | gnl_Prokka_MAG1_2_2470570_2470124 | -
ATP:dUDP phosphotransferase | ATP + dUDP <=> ADP + dUTP | cytosol | 2.7.4.6 | gnl_Prokka_MAG1_2_2470570_2470124 | -
dUTP nucleotidohydrolase | H2O + dUTP => 2 H+ + PPi + dUMP | cytosol | 3.6.1.23, 3.6.1.9, 3.6.1.19 | gnl_Prokka_MAG1_2_1348132_1348719 | -
XTP pyrophosphohydrolase | H2O + XTP => 2 H+ + PPi + XMP | cytosol | 3.6.1.23, 3.6.1.9, 3.6.1.19 | gnl_Prokka_MAG1_2_1348132_1348719 | -
Deamino-NAD+ nucleotidohydrolase | H2O + Deamido-NAD => 2 H+ + AMP + Nicotinate ribonucleotide | cytosol | 3.6.1.23, 3.6.1.9, 3.6.1.19 | gnl_Prokka_MAG1_2_1348132_1348719 | -
Dephospho-CoA nucleotidohydrolase | H2O + Dephospho-CoA => 2 H+ + AMP + Phosphopantetheine | cytosol | 3.6.1.23, 3.6.1.9, 3.6.1.19 | gnl_Prokka_MAG1_2_1348132_1348719 | -
ATP:dIDP phosphotransferase | ATP + dIDP <=> ADP + dITP | cytosol | 2.7.4.6 | gnl_Prokka_MAG1_2_2470570_2470124 | -
2'-Deoxyinosine-5'-triphosphate pyrophosphohydrolase | H2O + dITP => 2 H+ + PPi + dIMP | cytosol | 3.6.1.23, 3.6.1.9, 3.6.1.19 | gnl_Prokka_MAG1_2_1348132_1348719 | -
Dinucleotide nucleotidohydrolase | H2O + Dinucleotide => 2 Mononucleotide | cytosol | 3.6.1.23, 3.6.1.9, 3.6.1.19 | gnl_Prokka_MAG1_2_1348132_1348719 | -
inosine triphosphate pyrophosphatase | H2O + 6-Thioinosine-5'-triphosphate => H+ + PPi + 6-Thioinosine 5'-monophosphate | cytosol | 3.6.1.23, 3.6.1.9, 3.6.1.19 | gnl_Prokka_MAG1_2_1348132_1348719 | -
2'-Deoxyguanosine 5'-triphosphate diphosphohydrolase | H2O + dGTP => 2 H+ + PPi + dGMP | cytosol | 3.6.1.23, 3.6.1.9, 3.6.1.19 | gnl_Prokka_MAG1_2_1348132_1348719 | -
ATP:(d)GMP phosphotransferase | H+ + ATP + dGMP <=> ADP + dGDP | cytosol | 2.7.4.8 | - | -
ATP:dGDP phosphotransferase | ATP + dGDP <=> ADP + dGTP | cytosol | 2.7.4.6 | gnl_Prokka_MAG1_2_2470570_2470124 | -

Subsystem: dZTP biosynthesis